De Novo Triacylglycerol Biosynthesis TG(22:1(13Z)/18:1(9Z)/22:1(13Z)) (PW174031)

Organism: Rattus norvegicus
Category: Metabolic
Propagated by homology from PW024414

Description
A triglyceride (TG, triacylglycerol, TAG, or triacylglyceride) is an ester derived from glycerol and three fatty acids. Triglycerides are the main constituents of body fat in humans and other animals, as well as vegetable fat. They are also present in the blood to enable the bidirectional transference of adipose fat and blood glucose from the liver, and are a major component of human skin oils. (Wikipedia) De novo biosynthesis of triglycerides is also known as the phosphatidic acid pathway, and it is mainly associated with the liver and adipose tissue. All membrane-localized enzymes are coloured dark green in the image. First, dihydroxyacetone phosphate (or glycerone phosphate) from glycolysis is used by the cytosolic enzyme glycerol-3-phosphate dehydrogenase [NAD(+)] to synthesize sn-glycerol 3-phosphate. Second, the mitochondrial outer membrane enzyme glycerol-3-phosphate acyltransferase esterifies an acyl-group to the sn-1 position of sn-glycerol 3-phosphate to form 1-acyl-sn-glycerol 3-phosphate (lysophosphatidic acid or LPA). The next three steps are localized to the endoplasmic reticulum membrane. The enzyme 1-acyl-sn-glycerol-3-phosphate acyltransferase converts LPA into phosphatidic acid (1,2-diacyl-sn-glycerol 3-phosphate) by esterifying an acyl-group to the sn-2 position of the glycerol backbone. Next, magnesium-dependent phosphatidate phosphatase catalyzes the conversion of phosphatidic acid into diacylglycerol. Last, the enzyme diacylglycerol O-acyltransferase synthesizes triacylglycerol from diacylglycerol and a fatty acyl-CoA.

Proteins
Glycerol-3-phosphate dehydrogenase [NAD(+)], cytoplasmic (Gpd1, Q5I0F4)

Metabolites
Coenzyme A; DG(22:1(13Z)/18:1(9Z)/0:0); Dihydroxyacetone phosphate; Erucoyl-CoA; Glycerol 3-phosphate; Hydrogen Ion; LysoPA(22:1(13Z)/0:0); NAD; NADH; Oleoyl-CoA; PA(22:1(13Z)/18:1(9Z)); Phosphate; TG(22:1(13Z)/18:1(9Z)/22:1(13Z)); Water

Reactions among these elements
1. Dihydroxyacetone phosphate + NADH => Glycerol 3-phosphate + NAD; enzyme: Glycerol-3-phosphate dehydrogenase [NAD(+)], cytoplasmic
2. Erucoyl-CoA + Glycerol 3-phosphate => Coenzyme A + LysoPA(22:1(13Z)/0:0); enzyme: Glycerol-3-phosphate acyltransferase (Gpat2)
3. LysoPA(22:1(13Z)/0:0) + Oleoyl-CoA => Coenzyme A + PA(22:1(13Z)/18:1(9Z)); enzyme: 1-Acyl-sn-glycerol-3-phosphate acyltransferase
4. PA(22:1(13Z)/18:1(9Z)) + Water => DG(22:1(13Z)/18:1(9Z)/0:0) + Phosphate; enzyme: Phosphatidate phosphatase
5. DG(22:1(13Z)/18:1(9Z)/0:0) + Erucoyl-CoA => TG(22:1(13Z)/18:1(9Z)/22:1(13Z)) + Coenzyme A; enzyme: Diacylglycerol O-acyltransferase